Cardiolipin Biosynthesis CL(a-15:0/i-18:0/18:2(9Z,11Z)/22:0) (SMP0522832)

Organism: Mus musculus
Category: Metabolite Pathway / Metabolic

Description
Cardiolipin (CL) is an important component of the inner mitochondrial membrane where it constitutes about 20% of the total lipid composition. It is essential for the optimal function of numerous enzymes that are involved in mitochondrial energy metabolism (Wikipedia). Cardiolipin biosynthesis occurs mainly in the mitochondria, but there also exists an alternative synthesis route for CDP-diacylglycerol that takes place in the endoplasmic reticulum. This second route may supplement this pathway. All membrane-localized enzymes are coloured dark green in the image. First, dihydroxyacetone phosphate (or glycerone phosphate) from glycolysis is used by the cytosolic enzyme glycerol-3-phosphate dehydrogenase [NAD(+)] to synthesize sn-glycerol 3-phosphate. Second, the mitochondrial outer membrane enzyme glycerol-3-phosphate acyltransferase esterifies an acyl-group to the sn-1 position of sn-glycerol 3-phosphate to form 1-acyl-sn-glycerol 3-phosphate (lysophosphatidic acid or LPA). Third, the enzyme 1-acyl-sn-glycerol-3-phosphate acyltransferase converts LPA into phosphatidic acid (PA or 1,2-diacyl-sn-glycerol 3-phosphate) by esterifying an acyl-group to the sn-2 position of the glycerol backbone. PA is then transferred to the inner mitochondrial membrane to continue cardiolipin synthesis. Fourth, magnesium-dependent phosphatidate cytidylyltransferase catalyzes the conversion of PA into CDP-diacylglycerol. Fifth, CDP-diacylglycerol--glycerol-3-phosphate 3-phosphatidyltransferase synthesizes phosphatidylglycerophosphate (PGP). Sixth, phosphatidylglycerophosphatase and protein-tyrosine phosphatase dephosphorylates PGP to form phosphatidylglycerol (PG). Last, cardiolipin synthase catalyzes the synthesis of cardiolipin by transferring a phosphatidyl group from a second CDP-diacylglycerol to PG. It requires a divalent metal cation cofactor.

References
PMID 3027100, PMID 3755721, PMID 3015943, PMID 1721057, PMID 16682971, PMID 16141072